1496.3127.PATRIC.KEGGprot.bhi (csbl/cdifficile_diet_interactions), a genome-scale metabolic model of an organism or community that the file does not name: subsystems with one or two reactions
The model file names no subsystems; reactions are grouped by the subsystem or pathway that their identifiers have in BiGG, VMH, KEGG or MetaCyc, so a group may be only a fragment of its pathway.
Identifiers like vir:X953_15095 are KEGG genes, often of other species, which seem to stand in for this genome's matching genes.

- Sulfatide + H2O ⇌ Sulfate + H+ + Cerebroside in the cytosol. Sulfatide sulfohydrolase (EC 3.1.6.1, 3.1.6.8), encoded by vir:X953_15095.
- Cerebroside + 5-acetamido-3,5-dideoxy-D-glycero-beta-D-galacto-non-2-ulopyranosonate ⇌ GM4 + H2O in the cytosol. Acylneuraminyl hydrolase (EC 3.2.1.18), encoded by tpyo:X956_00875.
Subsystem: Sphingolipid metabolism

- Molybdopterin + ATP ⇌ 5'-O-{[({[(5aR,8R,9aR)-2-amino-4-oxo-6-sulfanyl-7-sulfido-3,5,5a,8,9a,10-hexahydro-4H-pyrano[3,2-g]pteridin-8-yl]methoxy}phosphinato)oxy]phosphinato}adenosine + PPi in the cytosol. ATP:molybdopterin adenylyltransferase (EC 2.7.7.75), encoded by psub:Pelsub_P1356 or pdc:CDIF630_01900.
- Molybdate + 5'-O-{[({[(5aR,8R,9aR)-2-amino-4-oxo-6-sulfanyl-7-sulfido-3,5,5a,8,9a,10-hexahydro-4H-pyrano[3,2-g]pteridin-8-yl]methoxy}phosphinato)oxy]phosphinato}adenosine + H+ ⇌ Mo-molybdopterin + H2O + AMP in the cytosol. Adenylyl-Molybdopterin:Molybdate Molybdate Transferase (Amp-Forming) (EC 2.10.1.1), encoded by cdc:CD196_0962 or dde:Dde_3228 or iva:Isova_2221 or lxl:KDY119_02433 or vsh:BSZ05_14525 or aai:AARI_04680.
Subsystem: molybdenum cofactor biosynthesis

- GDP-mannose + Dolichyl phosphate + H+ ⇌ Dolichyl phosphate D-mannose + GDP in the cytosol. GDPmannose:dolichyl-phosphate O-beta-D-mannosyltransferase (EC 2.4.1.83), encoded by hals:D7D81_14135 or clg:Calag_0379.
Subsystem: N-Glycan biosynthesis

- D-Ribulose5-phosphate ⇌ D-Arabinose5-phosphate in the cytosol. D-Arabinose-5-Phosphate Aldose-Ketose-Isomerase (EC 5.3.1.13), encoded by cdc:CD196_3443 or ncb:C0V82_16690 or pdc:CDIF630_03312.
Subsystem: superpathway of (Kdo)2-lipid A biosynthesis

- H2O + H+ + 5-Methylthioadenosine ⇌ 5'-Deoxy-5'-methylthioinosine + NH3 in the cytosol. S-Methyl-5'-Thioadenosine Amidohydrolase (EC 3.5.4.31), encoded by abao:BEQ56_08585 or cdf:CD630_20820 or barc:AOA65_0527 or cdc:CD196_2546 or cdc:CD196_1953.
Subsystem: S-methyl-5'-thioadenosine degradation III

- 2-Hydroxy-5-methyl-cis,cis-muconic semialdehyde + H2O → 2-Hydroxy-cis-hex-2,4-dienoate + Formate + H+ in the cytosol. 2-Hydroxy-5-methyl-cis,cis-muconic-semialdehyde formylhydrolase (EC 3.7.1.9), encoded by pnp:IJ22_48610.
Subsystem: Xylene degradation

- NAD + CoA + Pyruvate ⇌ NADH + CO2 + Acetyl-CoA in the cytosol. Pyruvate Dehydrogenase (EC 1.2.1.-, 1.2.1.M10, 1.2.4.1), encoded by cdc:CD196_0040 or lhf:JCM16775_0837 or lgo:JCM16774_1759 or cdc:CD196_0669 or cdc:CD196_0039.
Subsystem: pyruvate fermentation to acetate and lactate I

- NAD + CoA + 2-Oxoglutarate ⇌ NADH + CO2 + Succinyl-CoA in the cytosol. 2-Oxoglutarate dehydrogenase complex (EC 1.2.1.M9, 1.2.4.2, 1.8.1.4), encoded by cdc:CD196_0040 or cdc:CD196_0669.
Subsystem: superpathway of cytosolic glycolysis (plants), pyruvate dehydrogenase and TCA cycle

- (+)-chiro-inositol + NAD ⇌ (2R,3R,4S,5S,6R)-2,3,4,5,6-pentahydroxycyclohexanone + NADH + H+ in the cytosol. D-Chiro-Inositol:Nad+ Oxidoreductase (EC 1.1.1.18, 1.1.1.369), encoded by phy:AJ81_08215 or str:Sterm_4008.
- scyllo-Inositol + NADP ⇌ NADPH + H+ + 2-Inosose in the cytosol. scyllo-inositol:NADP+ oxidoreductase (EC 1.1.1.-, 1.1.1.371), encoded by cdc:CD196_2699.
Subsystem: Inositol phosphate metabolism

- Glycerone + Phosphoenolpyruvate → Glycerone-phosphate + Pyruvate in the cytosol. Phosphoenolpyruvate:glycerone phosphotransferase (EC 2.7.1.121), encoded by mant:BHD05_11420 or alf:CFBP5473_16445 or aua:M673_19535.
Subsystem: glycerol degradation V

- Butyryl-CoA + Acetyl-CoA ⇌ 3-Oxohexanoyl-CoA + CoA in the cytosol. Acetyl-Coa C-Acyltransferase, Putative / 3-Ketoacyl-Coa Thiolase, Putative (EC 2.3.1.16, 2.3.1.9), encoded by cdc:CD196_2758 or cdf:CD630_10590 or cdc:CD196_2517.
- Palmitoyl-CoA + H2O → Palmitate + CoA + H+ in the cytosol. Palmitoyl-Coa Deacylase (EC 3.1.2.2, 3.1.2.22), encoded by hhy:Halhy_3688 or rst:ATY39_10555.
Subsystem: Fatty acid elongation

- FMNH2 + NAD ⇌ NADH + FMN + H+ in the cytosol. FMNH2:NAD+ oxidoreductase (EC 1.5.1.-, 1.5.1.29, 1.5.1.39), encoded by mpi:Mpet_2012 or fpa:FPR_06350 or bay:RBAM_004110.
- NADPH + FMN + H+ ⇌ NADP + FMNH2 in the cytosol. FMN reductase (EC 1.5.1.-, 1.5.1.29, 1.5.1.38), encoded by mpi:Mpet_2012 or fpa:FPR_06350 or bay:RBAM_004110 or bmur:ABE28_013650.
Subsystem: Butirosin and neomycin biosynthesis

- Estrone 3-sulfate + H2O → Estrone + Sulfate + H+ in the cytosol. Estrone 3-sulfate sulfohydrolase (EC 3.1.6.1, 3.1.6.2), encoded by vir:X953_15095.
Subsystem: Steroid hormone biosynthesis

- Chloral hydrate + NADH + H+ ⇌ Trichloroethanol + H2O + NAD in the cytosol. Trichloroethanol:NAD+ oxidoreductase (EC 1.1.1.1), encoded by toc:Toce_0214 or pfu:PF0075.
Subsystem: Metabolism of xenobiotics by cytochrome P450

- (2-Naphthyl)methanol + NAD ⇌ 2-Naphthaldehyde + NADH + H+ in the cytosol. Alcohol:Nad+ Oxidoreductase (EC 1.1.1.1), encoded by toc:Toce_0214 or cdc:CD196_2753 or cdc:CD196_0353 or pfu:PF0075 or pdc:CDIF630_03291.
- 1-Naphthalenemethanol + NAD ⇌ 1-Naphthaldehyde + NADH + H+ in the cytosol. 1-Hydroxymethylnaphthalene:Nad+ Oxidoreductase (EC 1.1.1.1), encoded by toc:Toce_0214 or cdc:CD196_2753 or cdc:CD196_0353 or pfu:PF0075 or pdc:CDIF630_03291.
Subsystem: Naphthalene degradation

- Retinol + NAD ⇌ Retinal + NADH + H+ in the cytosol. Retinol Dehydrogenase (EC 1.1.1.1, 1.1.1.105), encoded by toc:Toce_0214 or pfu:PF0075.
Subsystem: Retinol metabolism

- dTDP-L-mycarose + Demethyllactenocin ⇌ dTDP + Demethylmacrocin in the cytosol. Dtdp-L-Mycarose:Demethyllactenocin 4'-O-Alpha-Mycarosyltransferase (EC 2.4.1.-), encoded by ag:AAD41824.
Subsystem: Biosynthesis of 12-, 14- and 16-membered macrolides

- H+ + H2CO3 ⇌ H2O + CO2 in the cytosol. Carbonic acid hydro-lyase (EC 4.2.1.1), encoded by cdf:CD630_22130 or aza:AZKH_0511.
Subsystem: cyanate degradation

- ATP + Dephospho-CoA ⇌ 2'-(5''-triphosphoribosyl)-3'-dephospho-CoA + Adenine in the cytosol. Atp:3'-Dephospho-Coa 5-Triphosphoribosyltransferase (EC 2.4.2.52, 2.7.8.25), encoded by auh:AWM75_07060.
Subsystem: citrate lyase activation

- H2O + Trehalose 6-phosphate ⇌ beta-D-Glucose + beta-D-Glucose 6-phosphate in the cytosol. R06113 (EC 3.2.1.122, 3.2.1.93), encoded by cdc:CD196_2883 or cdc:CD196_2847 or cdf:CD630_08640 or elp:P12B_c3817 or cdc:CD196_2354 or pdc:CDIF630_01494.
Subsystem: trehalose degradation I (low osmolarity)

- dTDP-3-amino-3,6-dideoxy-alpha-D-galactopyranose + 2-Oxoglutarate ⇌ TDP-3-keto-6-deoxy--alphaD-galactose + L-Glutamate in the cytosol. Dtdp-3-Amino-3,6-Dideoxy-Alpha-D-Galactopyranose:2-Oxoglutarate Aminotransferase (EC 2.6.1.90), encoded by ag:AAS55722.
- dTDP-4-oxo-6-deoxy-D-glucose ⇌ TDP-3-keto-6-deoxy--alphaD-galactose in the cytosol. Dtdp-4-Dehydro-6-Deoxy-Alpha-D-Glucopyranose:Dtdp-3-Dehydro-6-Deoxy-Alpha-D-Galactopyranose Isomerase (EC 5.3.2.3), encoded by ag:AAS55720.
Subsystem: dTDP-3-acetamido-alpha-D-fucose biosynthesis

- Lycopene → gamma-Carotene in the cytosol. Lycopene Beta-Cyclase (EC 5.5.1.19), encoded by ava:Ava_4521.
Subsystem: Carotenoid biosynthesis

- (S)-4-Hydroxymandelate + FMN ⇌ 4-Hydroxybenzoylformate + FMNH2 in the cytosol. rxn04482, encoded by cdc:CD196_1125 or cdc:CD196_2228.
Subsystem: Biosynthesis of vancomycin group antibiotics

- 3-Hydroxybutanoyl-CoA + NADP ⇌ NADPH + H+ + Acetoacetyl-CoA in the cytosol. (S)-3-Hydroxybutanoyl-CoA:NADP+ oxidoreductase (EC 1.1.1.157, 1.1.1.36), encoded by cdf:CD630_10580.
Subsystem: acetyl-CoA fermentation to butanoate II

- (R)-3-Hydroxybutanoate + NAD ⇌ NADH + H+ + Acetoacetate in the cytosol. 3-Hydroxybutanoate:Nad+ Oxidoreductase, Glyoxysome (EC 1.1.1.30), encoded by cdf:CD630_26790.
- HMG-CoA → Acetyl-CoA + Acetoacetate in the cytosol. Hydroxymethylglutaryl Coenzyme A Lyase (EC 4.1.3.4), encoded by cdc:CD196_0747.
Subsystem: Synthesis and degradation of ketone bodies

- ATP + D-Alanine + D-Lactate ⇌ (2R)-2-(D-Alanyloxy)propanoic acid + ADP + Phosphate in the cytosol. D-Alanine:(R)-Lactate Ligase (Adp-Forming) (EC 6.1.2.1), encoded by efa:EF2294.
Subsystem: vancomycin resistance I

- Glu-tRNA(Gln) + H2O + ATP + L-Glutamine ⇌ Gln-tRNA(Gln) + ADP + Phosphate + L-Glutamate + H+ in the cytosol. Glu-Trna(Gln):L-Glutamine Amido-Ligase(Adp-Forming) (EC 6.3.5.7), encoded by meth:MBMB1_0186.
Subsystem: Aminoacyl-tRNA biosynthesis

- (E)-Cinnamoyl-CoA + PLCT ⇌ (R)-Phenyllactyl-CoA + H+ + (E)-Cinnamate in the cytosol. (E)-cinnamoyl-CoA:(R)-phenyllactate CoA-transferase (EC 2.8.3.17), encoded by cby:CLM_3725 or piv:NCTC13079_00074.
Subsystem: Tropane, piperidine and pyridine alkaloid biosynthesis

- Aminofructose 6-phosphate + ribose-5-phosphate ⇌ Iminoerythrose 4-phosphate + Sedoheptulose7-phosphate in the cytosol. 1-deoxy-1-imino-D-erythrose 4-phosphate synthase (EC 2.2.1.1), encoded by cdf:CD630_23220 or apv:Apar_0129 or cdf:CD630_34590 or cdf:CD630_34600 or rfa:A3L23_04943 or cdf:CD630_23210.
Subsystem: Biosynthesis of ansamycins

- D-fructose-6-phosphate + Glyceraldehyde3-phosphate ⇌ D-Xylulose5-phosphate + D-Erythrose4-phosphate in the cytosol. Transketolase, Putative (EC 2.2.1.1), encoded by cdf:CD630_23220 or apv:Apar_0129 or cdf:CD630_34590 or cdf:CD630_34600 or rfa:A3L23_04943 or cdf:CD630_23210.
- Glycerone-phosphate + D-Erythrose4-phosphate ⇌ Sedoheptulose 1,7-bisphosphate in the cytosol. Sedoheptulose 1,7-Bisphosphate D-Glyceraldehyde-3-Phosphate-Lyase (EC 4.1.2.-, 4.1.2.13), encoded by cdc:CD196_0388 or cdc:CD196_2932.
Subsystem: Carbon fixation in photosynthetic organisms

- Ciliatine + Pyruvate ⇌ Phosphonoacetaldehyde + L-Alanine in the cytosol. (2-Aminoethyl)phosphonate:pyruvate aminotransferase (EC 2.6.1.37), encoded by cdc:CD196_0687.
- Phosphonoacetaldehyde + H2O → Phosphate + H+ + Acetaldehyde in the cytosol. 2-Phosphonoacetaldehyde phosphonohydrolase (EC 3.11.1.1), encoded by cdc:CD196_2693.
Subsystem: Phosphonate and phosphinate metabolism

- 3-Hydroxy-3-(4-methylpent-3-en-1-yl)glutaryl-CoA ⇌ 7-Methyl-3-oxo-6-octenoyl-CoA + Acetate in the cytosol. 3-Hydroxy-3-(4-Methylpent-3-En-1-Yl)Glutaryl-Coa Acetate-Lyase (7-Methyl-3-Oxooct-6-Enoyl-Coa-Forming) (EC 4.1.3.26, 4.1.3.4), encoded by cdc:CD196_0747.
Subsystem: Geraniol degradation

- Plasmenylethanolamine + H2O ⇌ 2-Acyl-1-(1-alkenyl)-sn-glycero-3-phosphate + H+ + Aminoethanol in the cytosol. R07385 (EC 3.1.4.4), encoded by dex:HWD60_04795.
Subsystem: Ether lipid metabolism

- 1,4-Androstadiene-3,17-dione + NADH + O2 + H+ → 9alpha-Hydroxyandrosta-1,4-diene-3,17-dione + H2O + NAD in the cytosol. Androsta-1,4-Diene-3,17-Dione,Nadh:Oxygen Oxidoreductase (9Alpha-Hydroxylating) (EC 1.14.13.142), encoded by gmr:GmarT_59890.
Subsystem: Steroid degradation

- S-Citramalate + Succinyl-CoA ⇌ L-Citramalyl-CoA + Succinate in the cytosol. Succinyl-CoA:citramalate CoA-transferase (EC 2.8.3.7), encoded by cau:Caur_0178.
Subsystem: C5-Branched dibasic acid metabolism

- Succinyl-CoA + L-Malate ⇌ Malyl-CoA + Succinate in the cytosol. Succinyl-Coa:Malate Coa-Transferase (EC 2.8.3.-, 2.8.3.22), encoded by cau:Caur_0178.
- Corrinoid + H+ + 5-Methyltetrahydrofolate ⇌ Methylcorrinoid + Tetrahydrofolate in the cytosol. 5-Methyltetrahydrofolate:Corrinoid Co-Methyltransferase (EC 2.1.1.-, 2.1.1.258, 2.3.1.169), encoded by cdf:CD630_07270.
Subsystem: Carbon fixation pathways in prokaryotes

- N-Cyclohexylformamide + H+ ⇌ Cyclohexyl isocyanide + H2O in the cytosol. N-cyclohexylformamide hydro-lyase (EC 4.2.1.103), encoded by sip:N597_07555 or mey:TM49_15320.
- 2-Oxepanone + H2O → 6-Hydroxyhexanoate + H+ in the cytosol. epsilon-Caprolactone lactonohydrolase (EC 3.1.1.-, 3.1.1.17), encoded by lmoi:VV02_16325 or kphy:AOZ06_24390.
Subsystem: Caprolactam degradation

- 15(S)-HPETE + 2 GSH → 15(S)-HETE + H2O + Oxidized glutathione in the cytosol. Glutathione: 15-HPETE oxidoreductase (EC 1.11.1.9), encoded by hyh:D3Y59_01250.
- 5(S)-HPETE + 2 GSH → 5-HETE + H2O + Oxidized glutathione in the cytosol. Glutathione: 5-HPETE oxidoreductase (EC 1.11.1.9), encoded by hyh:D3Y59_01250.
Subsystem: Arachidonic acid metabolism

- UDP-N-acetylglucosamine + Undecaprenylphosphate ⇌ Undecaprenyl diphospho N-acetyl-glucosamine + UMP in the cytosol. Udp-N-Acetyl-D-Glucosamine:Undecaprenyl-Phosphate N-Acetyl-D-Glucosamine Phosphotransferase (EC 2.7.8.33), encoded by pdc:CDIF630_01367.
Subsystem: enterobacterial common antigen biosynthesis

- Isochorismate + H2O ⇌ 2,3-Dihydroxy-2,3-dihydrobenzoate + Pyruvate in the cytosol. Isochorismate pyruvate-hydrolase (EC 3.3.2.1), encoded by thp:BG95_01290.
Subsystem: Biosynthesis of siderophore group nonribosomal peptides

- N-(6-Aminohexanoyl)-6-aminohexanoate + H2O ⇌ 2 Epsilcapramine in the cytosol. N-(6-Aminohexanoyl)-6-aminohexanoate amidohydrolase (EC 3.5.1.46), encoded by arr:ARUE_c40930.
Subsystem: nylon-6 oligomer degradation

- H2O [extracellular] + ATP [cytosol] + 3 H+ [extracellular] ⇌ ADP [cytosol] + Phosphate [cytosol] + 4 H+ [cytosol]. Coupling Factors (F0, F1 And Cf1) (EC 3.6.3.14, 7.1.2.2), no gene assigned.
Subsystem: ATP biosynthesis

- Nitrite [extracellular] + Nitrate [extracellular] ⇌ Nitrate [cytosol] + Nitrite [cytosol]. Trans-Rxn0-239.Cp, no gene assigned.
Subsystem: nitrate reduction I (denitrification)

- 2 Reduced-ferredoxins + 3 H+ + H2S + L-Aspartate4-semialdehyde ⇌ 2 Oxidized-ferredoxins + H2O + Homocysteine in the cytosol. rxn41427_c (EC 2.8.1.m), no gene assigned.
Subsystem: L-methionine biosynthesis IV (archaea)

- Pyruvate + L-Aspartate4-semialdehyde → Dihydrodipicolinate + 2 H2O + H+ in the cytosol. L-Aspartate-4-Semialdehyde Hydro-Lyase (Adding Pyruvate And Cyclizing) (EC 4.2.1.52), no gene assigned.
Subsystem: L-lysine biosynthesis I

- Geranyldiphosphate → PPi + H+ + (-)-beta-Phellandrene in the cytosol. (-)-Beta-Phellandrene Synthase (EC 4.2.3.52), no gene assigned.
Subsystem: oleoresin monoterpene volatiles biosynthesis

- Undecaprenyl diphospho N-acetyl-glucosamine + UDP-N-acetyl-D-mannosamine ⇌ N-Acetyl-beta-D-mannosaminyl-1,4-N-acetyl-D- glucosaminyldiphosphoundecaprenol + UDP in the cytosol. Udp-N-Acetyl-D-Mannosamine:N-Acetyl-Beta-D-Glucosaminyldiphosphoundecaprenol Beta-1,4-N-Acetylmannosaminyltransferase (EC 2.4.1.187), no gene assigned.
Subsystem: poly(ribitol phosphate) wall teichoic acid biosynthesis I (B. subtilis)

- 3 H2O + H2S + 6 Oxidized-ferredoxins ⇌ 6 H+ + Sulfite + 6 Reduced-ferredoxins in the cytosol. SULFITE-REDUCTASE-FERREDOXIN-RXN (EC 1.8.7.1), no gene assigned.
Subsystem: assimilatory sulfate reduction II

- H2O + H+ + p-Aminophenol ⇌ NH3 + Quinol in the cytosol. benzene-1,4-diol synthase (EC 3.5.4.-), no gene assigned.
Subsystem: 4-aminophenol degradation

- 2 Fe2+ [extracellular] ⇌ 2 Fe2+ [cytosol]. RXN-9458.ce, no gene assigned.
Subsystem: iron reduction and absorption

- D-Glucose [extracellular] + H+ [extracellular] ⇌ D-Glucose [cytosol] + H+ [cytosol]. D-glucose transport in via proton symport, no gene assigned.
Subsystem: 1,3-propanediol biosynthesis (engineered)